1947196.0 (lanl/friendlyNets): Galactose metabolism
Organism: Prevotella sp. UBA6836
3 reactions and 4 genes.
The model file names no subsystems; reactions are grouped by the subsystem or pathway that their identifiers have in BiGG, VMH, KEGG or MetaCyc, so a group may be only a fragment of its pathway.

1. ATP:D-tagatose-6-phosphate 1-phosphotransferase (rxn02314_c0), EC 2.7.1.11, 2.7.1.144, 2.7.1.56
   D-Tagatose 6-phosphate + ATP => D-Tagatose 1,6-biphosphate + ADP + H+  (cytosol)
   Genes: MCX4292721.1

2. UDPglucose 4-epimerase (rxn00214_c0), EC 5.1.3.2
   UDP-glucose <=> UDP-galactose  (cytosol)
   Genes: MCX4294510.1 or MCX4293308.1

3. ATP:D-galactose 1-phosphotransferase (rxn00808_c0), EC 2.7.1.6
   ATP + Galactose => D-Galactose 1-phosphate + ADP + H+  (cytosol)
   Genes: MCX4293181.1

Genes: MCX4292721.1, MCX4294510.1, MCX4293308.1, MCX4293181.1